A KEGG organism pathway
Organism: Elizabethkingia anophelis FMS-007 (Prokaryotes > Bacteria > Bacteroidota > Elizabethkingia)
Projected from a reference pathway through KEGG orthologs, so not all of it need apply to this organism.

Reactions:
* 3-Oxoacyl-CoA <=> (3S)-3-Hydroxyacyl-CoA. (3S)-3-Hydroxyacyl-CoA + NAD+ <=> 3-Oxoacyl-CoA + NADH + H+ (R01778, EC 1.1.1.35). Catalysed by 3-hydroxyacyl-CoA dehydrogenase: M876_02675.
* 3-Oxohexanoyl-CoA <=> (S)-Hydroxyhexanoyl-CoA. (S)-Hydroxyhexanoyl-CoA + NAD+ <=> 3-Oxohexanoyl-CoA + NADH + H+ (R04748, EC 1.1.1.35). Catalysed by 3-hydroxyacyl-CoA dehydrogenase: M876_02675.
* 3-Oxooctanoyl-CoA <=> (S)-3-Hydroxyoctanoyl-CoA. (S)-3-Hydroxyoctanoyl-CoA + NAD+ <=> 3-Oxooctanoyl-CoA + NADH + H+ (R04745, EC 1.1.1.35). Catalysed by 3-hydroxyacyl-CoA dehydrogenase: M876_02675.
* 3-Oxodecanoyl-CoA <=> (S)-Hydroxydecanoyl-CoA. (S)-Hydroxydecanoyl-CoA + NAD+ <=> 3-Oxodecanoyl-CoA + NADH + H+ (R04743, EC 1.1.1.35). Catalysed by 3-hydroxyacyl-CoA dehydrogenase: M876_02675.
* 3-Oxododecanoyl-CoA <=> (S)-3-Hydroxydodecanoyl-CoA. (S)-3-Hydroxydodecanoyl-CoA + NAD+ <=> 3-Oxododecanoyl-CoA + NADH + H+ (R04741, EC 1.1.1.35). Catalysed by 3-hydroxyacyl-CoA dehydrogenase: M876_02675.
* 3-Oxotetradecanoyl-CoA <=> (S)-3-Hydroxytetradecanoyl-CoA. (S)-3-Hydroxytetradecanoyl-CoA + NAD+ <=> 3-Oxotetradecanoyl-CoA + NADH (R04739, EC 1.1.1.35). Catalysed by 3-hydroxyacyl-CoA dehydrogenase: M876_02675.
* 3-Oxopalmitoyl-CoA <=> (S)-3-Hydroxyhexadecanoyl-CoA. (S)-3-Hydroxyhexadecanoyl-CoA + NAD+ <=> 3-Oxopalmitoyl-CoA + NADH + H+ (R04737, EC 1.1.1.35). Catalysed by 3-hydroxyacyl-CoA dehydrogenase: M876_02675.

This pathway is Fatty acid elongation - Elizabethkingia anophelis FMS-007.
KEGG pathway emn00062
Class: Metabolism > Lipid metabolism
